A KEGG organism pathway
Organism: Cupriavidus sp. KK10 (Prokaryotes > Bacteria > Betaproteobacteria > Cupriavidus)
Derived from the reference map by orthology, which does not show that the pathway is active here.

[Genes]
* KB879_24055: DNA polymerase III subunit epsilon [K02342; EC 2.7.7.7]
* dnaQ (KB879_24235): DNA polymerase III subunit epsilon [K02342; EC 2.7.7.7]
* KB879_21295: 3'-5' exoribonuclease [K02342; EC 2.7.7.7]
* KB879_37265: 3'-5' exonuclease [K02342; EC 2.7.7.7]
* dnaE (KB879_04440): DNA polymerase III subunit alpha [K02337; EC 2.7.7.7]
* KB879_23855: DNA polymerase III subunit gamma/tau [K02343; EC 2.7.7.7]
* KB879_08040: DNA polymerase III subunit delta' [K02341; EC 2.7.7.7]
* KB879_28105: DNA polymerase III subunit delta [K02340; EC 2.7.7.7]
* KB879_27150: DNA polymerase III subunit chi [K02339; EC 2.7.7.7]
* KB879_00010: DNA polymerase III subunit beta [K02338; EC 2.7.7.7]
* KB879_23280: replicative DNA helicase [K02314; EC 5.6.2.3]
* dnaG (KB879_25565): DNA primase [K02316; EC 2.7.7.101]
* ssb (KB879_02375): single-stranded DNA-binding protein [K03111]
* ssb (KB879_36390): single-stranded DNA-binding protein [K03111]
* KB879_27340: single-stranded DNA-binding protein [K03111]
* rnhA (KB879_24230): ribonuclease HI [K03469; EC 3.1.26.4]
* rnhB (KB879_22285): ribonuclease HII [K03470; EC 3.1.26.4]
* polA (KB879_25640): DNA polymerase I [K02335; EC 2.7.7.7]
* ligA (KB879_22385): NAD-dependent DNA ligase LigA [K01972; EC 6.5.1.2]

Name of this pathway: DNA replication - Cupriavidus sp. KK10
KEGG pathway cuk03030
Class: Genetic Information Processing > Replication and repair
